# Biosynthesis of cofactors - Baumannia cicadellinicola Hc (Homalodisca coagulata)
KEGG pathway bci01240
Organism: Baumannia cicadellinicola Hc (Homalodisca coagulata) (Prokaryotes > Bacteria > other Gammaproteobacteria > Palibaumannia)
Genes are placed on KEGG's reference pathway by orthology. The organism may not use every step.
Class: Pathway map

[Pimeloyl-ACP biosynthesis, BioC-BioH pathway, malonyl-ACP => pimeloyl-ACP (module M00572, complete in this genome)]
1. Malonyl-[acyl-carrier protein] => Malonyl-[acp] methyl ester. S-Adenosyl-L-methionine + Malonyl-[acyl-carrier protein] <=> S-Adenosyl-L-homocysteine + Malonyl-[acp] methyl ester (R09543, EC 2.1.1.197). Catalysed by malonyl-CoA O-methyltransferase: bioC (BCI_0248).
2. Malonyl-[acp] methyl ester => 3-Ketoglutaryl-[acp] methyl ester. Malonyl-[acp] methyl ester + Malonyl-[acyl-carrier protein] <=> 3-Ketoglutaryl-[acp] methyl ester + CO2 + Acyl-carrier protein (R10115, EC 2.3.1.41). Catalysed by 3-oxoacyl-[acyl-carrier-protein] synthase I: fabB (BCI_0362).
3. 3-Ketoglutaryl-[acp] methyl ester => 3-Hydroxyglutaryl-[acp] methyl ester. 3-Ketoglutaryl-[acp] methyl ester + NADPH + H+ <=> 3-Hydroxyglutaryl-[acp] methyl ester + NADP+ (R10116, EC 1.1.1.100). Catalysed by 3-oxoacyl-[acyl-carrier protein] reductase: fabG (BCI_0434).
4. 3-Hydroxyglutaryl-[acp] methyl ester => Enoylglutaryl-[acp] methyl ester. 3-Hydroxyglutaryl-[acp] methyl ester <=> Enoylglutaryl-[acp] methyl ester + H2O (R10117, EC 4.2.1.59). Catalysed by 3-hydroxyacyl-[acyl-carrier-protein] dehydratase: fabZ (BCI_0537).
5. Enoylglutaryl-[acp] methyl ester => Glutaryl-[acp] methyl ester. Enoylglutaryl-[acp] methyl ester + NADPH + H+ <=> Glutaryl-[acp] methyl ester + NADP+ (R10118, EC 1.3.1.10). Catalysed by enoyl-[acyl-carrier protein] reductase I: fabI (BCI_0296).
6. Glutaryl-[acp] methyl ester => 3-Ketopimeloyl-[acp] methyl ester. Glutaryl-[acp] methyl ester + Malonyl-[acyl-carrier protein] <=> 3-Ketopimeloyl-[acp] methyl ester + CO2 + Acyl-carrier protein (R10119, EC 2.3.1.41). Catalysed by 3-oxoacyl-[acyl-carrier-protein] synthase I: fabB.
7. 3-Ketopimeloyl-[acp] methyl ester => 3-Hydroxypimeloyl-[acp] methyl ester. 3-Ketopimeloyl-[acp] methyl ester + NADPH + H+ <=> 3-Hydroxypimeloyl-[acp] methyl ester + NADP+ (R10120, EC 1.1.1.100). Catalysed by 3-oxoacyl-[acyl-carrier protein] reductase: fabG.
8. 3-Hydroxypimeloyl-[acp] methyl ester => Enoylpimeloyl-[acp] methyl ester. 3-Hydroxypimeloyl-[acp] methyl ester <=> Enoylpimeloyl-[acp] methyl ester + H2O (R10121, EC 4.2.1.59). Catalysed by 3-hydroxyacyl-[acyl-carrier-protein] dehydratase: fabZ.
9. Enoylpimeloyl-[acp] methyl ester => Pimeloyl-[acyl-carrier protein] methyl ester. Enoylpimeloyl-[acp] methyl ester + NADPH + H+ <=> Pimeloyl-[acyl-carrier protein] methyl ester + NADP+ (R10122, EC 1.3.1.10). Catalysed by enoyl-[acyl-carrier protein] reductase I: fabI.
10. Pimeloyl-[acyl-carrier protein] methyl ester => Pimeloyl-[acyl-carrier protein]. Pimeloyl-[acyl-carrier protein] methyl ester + H2O <=> Pimeloyl-[acyl-carrier protein] + Methanol (R09725, EC 3.1.1.85). Catalysed by pimeloyl-[acyl-carrier protein] methyl ester esterase: bioH (BCI_0485).

[Riboflavin biosynthesis, plants and bacteria, GTP => riboflavin/FMN/FAD (module M00125, complete in this genome)]
1. GTP => 2,5-Diamino-6-(5-phospho-D-ribosylamino)pyrimidin-4(3H)-one. GTP + 4 H2O <=> Formate + 2,5-Diamino-6-(5-phospho-D-ribosylamino)pyrimidin-4(3H)-one + 2 Orthophosphate (R00425, EC 3.5.4.25). Catalysed by GTP cyclohydrolase II: ribA (BCI_0300).
2. 2,5-Diamino-6-(5-phospho-D-ribosylamino)pyrimidin-4(3H)-one => 5-Amino-6-(5'-phosphoribosylamino)uracil. 2,5-Diamino-6-(5-phospho-D-ribosylamino)pyrimidin-4(3H)-one + H2O <=> 5-Amino-6-(5'-phosphoribosylamino)uracil + Ammonia (R03459, EC 3.5.4.26). Catalysed by diaminohydroxyphosphoribosylaminopyrimidine deaminase / 5-amino-6-(5-phosphoribosylamino)uracil reductase: ribD (BCI_0601).
3. 5-Amino-6-(5'-phosphoribosylamino)uracil => 5-Amino-6-(5'-phospho-D-ribitylamino)uracil. 5-Amino-6-(5'-phospho-D-ribitylamino)uracil + NADP+ <=> 5-Amino-6-(5'-phosphoribosylamino)uracil + NADPH + H+ (R03458, EC 1.1.1.193). Catalysed by diaminohydroxyphosphoribosylaminopyrimidine deaminase / 5-amino-6-(5-phosphoribosylamino)uracil reductase: ribD.
4. 5-Amino-6-(5'-phospho-D-ribitylamino)uracil => 5-Amino-6-(1-D-ribitylamino)uracil. 5-Amino-6-(5'-phospho-D-ribitylamino)uracil + H2O <=> 5-Amino-6-(1-D-ribitylamino)uracil + Orthophosphate (R07280, EC 3.1.3.104). Catalysed by FMN hydrolase / 5-amino-6-(5-phospho-D-ribitylamino)uracil phosphatase: BCI_0126.
5. New starting compound: D-Ribulose 5-phosphate => L-3,4-Dihydroxybutan-2-one 4-phosphate. D-Ribulose 5-phosphate <=> L-3,4-Dihydroxybutan-2-one 4-phosphate + Formate (R07281, EC 4.1.99.12). Catalysed by 3,4-dihydroxy 2-butanone 4-phosphate synthase: ribB (BCI_0623).
6. 5-Amino-6-(1-D-ribitylamino)uracil + L-3,4-Dihydroxybutan-2-one 4-phosphate => 6,7-Dimethyl-8-(D-ribityl)lumazine. 5-Amino-6-(1-D-ribitylamino)uracil + L-3,4-Dihydroxybutan-2-one 4-phosphate <=> 6,7-Dimethyl-8-(D-ribityl)lumazine + 2 H2O + Orthophosphate (R04457, EC 2.5.1.78). Catalysed by 6,7-dimethyl-8-ribityllumazine synthase: ribH (BCI_0602).
7. 6,7-Dimethyl-8-(D-ribityl)lumazine => Riboflavin. 2 6,7-Dimethyl-8-(D-ribityl)lumazine <=> Riboflavin + 5-Amino-6-(1-D-ribitylamino)uracil (R00066, EC 2.5.1.9). Catalysed by riboflavin synthase: ribE (BCI_0087).
8. Riboflavin => FMN. ATP + Riboflavin <=> ADP + FMN (R00549, EC 2.7.1.26). Catalysed by riboflavin kinase / FMN adenylyltransferase: ribF (BCI_0555).
9. FMN => FAD. ATP + FMN <=> Diphosphate + FAD (R00161, EC 2.7.7.2). Catalysed by riboflavin kinase / FMN adenylyltransferase: ribF.

[De novo pyrimidine biosynthesis, glutamine (+ PRPP) => UMP (module M00051, complete in this genome)]
1. L-Glutamine => Carbamoyl phosphate. 2 ATP + L-Glutamine + HCO3- + H2O <=> 2 ADP + Orthophosphate + L-Glutamate + Carbamoyl phosphate (R00575, EC 6.3.5.5). Catalysed by carbamoyl-phosphate synthase large subunit: carB (BCI_0560); carbamoyl-phosphate synthase small subunit: carA (BCI_0559).
2. Carbamoyl phosphate => N-Carbamoyl-L-aspartate. Carbamoyl phosphate + L-Aspartate <=> Orthophosphate + N-Carbamoyl-L-aspartate (R01397, EC 2.1.3.2). Catalysed by aspartate carbamoyltransferase catalytic subunit: pyrB (BCI_0258); aspartate carbamoyltransferase regulatory subunit: pyrI (BCI_0259).
3. N-Carbamoyl-L-aspartate => (S)-Dihydroorotate. (S)-Dihydroorotate + H2O <=> N-Carbamoyl-L-aspartate (R01993, EC 3.5.2.3). Catalysed by dihydroorotase: pyrC (BCI_0441).
4. (S)-Dihydroorotate => Orotate. (S)-Dihydroorotate + Quinone <=> Orotate + Hydroquinone (R01868, EC 1.3.5.2). Catalysed by dihydroorotate dehydrogenase: pyrD (BCI_0409).
5. Orotate + 5-Phospho-alpha-D-ribose 1-diphosphate => Orotidine 5'-phosphate. Orotidine 5'-phosphate + Diphosphate <=> Orotate + 5-Phospho-alpha-D-ribose 1-diphosphate (R01870, EC 2.4.2.10). Catalysed by orotate phosphoribosyltransferase: pyrE (BCI_0181).
6. Orotidine 5'-phosphate => UMP. Orotidine 5'-phosphate <=> UMP + CO2 (R00965, EC 4.1.1.23). Catalysed by orotidine-5'-phosphate decarboxylase: pyrF (BCI_0298).

[Pyrimidine ribonucleotide biosynthesis, UMP => UDP/UTP,CDP/CTP (module M00052, complete in this genome)]
1. UMP <=> UDP. ATP + UMP <=> ADP + UDP (R00158, EC 2.7.4.22). Catalysed by uridylate kinase: pyrH (BCI_0529).
2. UDP <=> UTP. ATP + UDP <=> ADP + UTP (R00156, EC 2.7.4.6). Catalysed by nucleoside-diphosphate kinase: ndk (BCI_0007).
3. UTP => CTP. ATP + UTP + Ammonia <=> ADP + Orthophosphate + CTP (R00571, EC 6.3.4.2). Catalysed by CTP synthase: pyrG (BCI_0222). Alternatively: ATP + UTP + L-Glutamine + H2O <=> ADP + Orthophosphate + CTP + L-Glutamate (R00573, EC 6.3.4.2). Catalysed by CTP synthase: pyrG.
4. CTP <=> CDP. ATP + CDP <=> ADP + CTP (R00570, EC 2.7.4.6). Catalysed by nucleoside-diphosphate kinase: ndk.

[NAD biosynthesis, aspartate => quinolinate => NAD (module M00115, complete in this genome)]
1. L-Aspartate => Iminoaspartate. L-Aspartate + Oxygen <=> Iminoaspartate + Hydrogen peroxide (R00481, EC 1.4.3.16). Catalysed by L-aspartate oxidase: nadB (BCI_0614).
2. Iminoaspartate => Quinolinate. Quinolinate + 2 H2O + Orthophosphate <=> Iminoaspartate + Glycerone phosphate (R04292, EC 2.5.1.72). Catalysed by quinolinate synthase: nadA (BCI_0102).
3. Quinolinate => Nicotinate D-ribonucleotide. Nicotinate D-ribonucleotide + Diphosphate + CO2 <=> Quinolinate + 5-Phospho-alpha-D-ribose 1-diphosphate (R03348, EC 2.4.2.19). Catalysed by nicotinate-nucleotide pyrophosphorylase (carboxylating): nadC (BCI_0513).
4. Nicotinate D-ribonucleotide => Deamino-NAD+. ATP + Nicotinate D-ribonucleotide <=> Diphosphate + Deamino-NAD+ (R03005, EC 2.7.7.18). Catalysed by nicotinate-nucleotide adenylyltransferase: nadD (BCI_0234).
5. Deamino-NAD+ => NAD+. ATP + Deamino-NAD+ + Ammonia <=> AMP + Diphosphate + NAD+ (R00189, EC 6.3.1.5). Catalysed by NAD+ synthase: nadE (BCI_0288).

[Coenzyme A biosynthesis, pantothenate => CoA (module M00120, complete in this genome)]
1. Pantothenate => D-4'-Phosphopantothenate. ATP + Pantothenate <=> ADP + D-4'-Phosphopantothenate (R03018, EC 2.7.1.33). Catalysed by type I pantothenate kinase: coaA (BCI_0359).
2. D-4'-Phosphopantothenate => (R)-4'-Phosphopantothenoyl-L-cysteine. CTP + D-4'-Phosphopantothenate + L-Cysteine <=> CMP + Diphosphate + (R)-4'-Phosphopantothenoyl-L-cysteine (R04231, EC 6.3.2.5). Catalysed by phosphopantothenoylcysteine decarboxylase / phosphopantothenate---cysteine ligase: dfp (BCI_0183).
3. (R)-4'-Phosphopantothenoyl-L-cysteine => Pantetheine 4'-phosphate. (R)-4'-Phosphopantothenoyl-L-cysteine <=> Pantetheine 4'-phosphate + CO2 (R03269, EC 4.1.1.36). Catalysed by phosphopantothenoylcysteine decarboxylase / phosphopantothenate---cysteine ligase: dfp.
4. Pantetheine 4'-phosphate => Dephospho-CoA. ATP + Pantetheine 4'-phosphate <=> Diphosphate + Dephospho-CoA (R03035, EC 2.7.7.3). Catalysed by pantetheine-phosphate adenylyltransferase: coaD (BCI_0176).
5. Dephospho-CoA => CoA. ATP + Dephospho-CoA <=> ADP + CoA (R00130, EC 2.7.1.24). Catalysed by dephospho-CoA kinase: coaE (BCI_0514).

[Biotin biosynthesis, pimeloyl-ACP/CoA => biotin (module M00123, complete in this genome)]
1. Pimeloyl-[acyl-carrier protein] => 8-Amino-7-oxononanoate. Pimeloyl-[acyl-carrier protein] + L-Alanine <=> 8-Amino-7-oxononanoate + Acyl-carrier protein + CO2 (R10124, EC 2.3.1.47). Catalysed by 8-amino-7-oxononanoate synthase: bioF (BCI_0247).
2. New starting compound: Pimeloyl-CoA => 8-Amino-7-oxononanoate. Pimeloyl-CoA + L-Alanine <=> 8-Amino-7-oxononanoate + CoA + CO2 (R03210, EC 2.3.1.47). Catalysed by 8-amino-7-oxononanoate synthase: bioF.
3. 8-Amino-7-oxononanoate => 7,8-Diaminononanoate. S-Adenosyl-L-methionine + 8-Amino-7-oxononanoate <=> S-Adenosyl-4-methylthio-2-oxobutanoate + 7,8-Diaminononanoate (R03231, EC 2.6.1.62). Catalysed by adenosylmethionine---8-amino-7-oxononanoate aminotransferase: bioA (BCI_0245).
4. 7,8-Diaminononanoate => Dethiobiotin. ATP + 7,8-Diaminononanoate + CO2 <=> ADP + Orthophosphate + Dethiobiotin (R03182, EC 6.3.3.3). Catalysed by dethiobiotin synthetase: bioD (BCI_0249).
5. Dethiobiotin => Biotin. Dethiobiotin + Sulfur donor + 2 S-Adenosyl-L-methionine + 2 e- + 2 H+ <=> Biotin + 2 L-Methionine + 2 5'-Deoxyadenosine (R01078, EC 2.8.1.6). Catalysed by biotin synthase: bioB (BCI_0246).

[Adenine ribonucleotide biosynthesis, IMP => ADP,ATP (module M00049, complete in this genome)]
1. IMP => N6-(1,2-Dicarboxyethyl)-AMP. GTP + IMP + L-Aspartate <=> GDP + Orthophosphate + N6-(1,2-Dicarboxyethyl)-AMP (R01135, EC 6.3.4.4). Catalysed by adenylosuccinate synthase: purA (BCI_0577).
2. N6-(1,2-Dicarboxyethyl)-AMP => AMP. N6-(1,2-Dicarboxyethyl)-AMP <=> Fumarate + AMP (R01083, EC 4.3.2.2). Catalysed by adenylosuccinate lyase: purB (BCI_0423).
3. AMP => ADP. ATP + AMP <=> 2 ADP (R00127, EC 2.7.4.3). Catalysed by adenylate kinase: adk (BCI_0118).
4. ADP => ATP. ATP + NDP <=> ADP + Nucleoside triphosphate (R00331, EC 2.7.4.6). Catalysed by nucleoside-diphosphate kinase: ndk.

[Lipoic acid biosynthesis, plants and bacteria, octanoyl-ACP => dihydrolipoyl-E2/H (module M00881, complete in this genome)]
1. Octanoyl-[acp] => [Lipoyl-carrier protein E2]-N6-octanoyl-L-lysine. Octanoyl-[acp] + Lipoyl-carrier protein E2 <=> [Lipoyl-carrier protein E2]-N6-octanoyl-L-lysine + Acyl-carrier protein (R12427, EC 2.3.1.181). Catalysed by lipoyl(octanoyl) transferase: lipB (BCI_0237).
2. [Lipoyl-carrier protein E2]-N6-octanoyl-L-lysine => Enzyme N6-(dihydrolipoyl)lysine. [Lipoyl-carrier protein E2]-N6-octanoyl-L-lysine + [Fe-S] cluster scaffold protein carrying a [4Fe-4S]2+ cluster + 2 S-Adenosyl-L-methionine + 2 Reduced [2Fe-2S] ferredoxin + 8 H+ <=> Enzyme N6-(dihydrolipoyl)lysine + [Fe-S] cluster scaffold protein + 2 Hydrogen sulfide + 4 Fe2+ + 2 L-Methionine + 2 5'-Deoxyadenosine + 2 Oxidized [2Fe-2S] ferredoxin (R12423, EC 2.8.1.8). Catalysed by lipoyl synthase: lipA (BCI_0238).
3. From the substrate of step 1: Octanoyl-[acp] => [Glycine cleavage system H]-N6-octanoyl-L-lysine. Octanoyl-[acp] + Glycine cleavage system H <=> [Glycine cleavage system H]-N6-octanoyl-L-lysine + Acyl-carrier protein (R12428, EC 2.3.1.181). Catalysed by lipoyl(octanoyl) transferase: lipB.
4. [Glycine cleavage system H]-N6-octanoyl-L-lysine => Dihydrolipoylprotein. [Glycine cleavage system H]-N6-octanoyl-L-lysine + [Fe-S] cluster scaffold protein carrying a [4Fe-4S]2+ cluster + 2 S-Adenosyl-L-methionine + 2 Reduced [2Fe-2S] ferredoxin + 8 H+ <=> Dihydrolipoylprotein + [Fe-S] cluster scaffold protein + 2 Hydrogen sulfide + 4 Fe2+ + 2 L-Methionine + 2 5'-Deoxyadenosine + 2 Oxidized [2Fe-2S] ferredoxin (R12424, EC 2.8.1.8). Catalysed by lipoyl synthase: lipA.

[Glutathione biosynthesis, glutamate => glutathione (module M00118, complete in this genome)]
1. L-Glutamate => gamma-L-Glutamyl-L-cysteine. ATP + L-Glutamate + L-Cysteine <=> ADP + Orthophosphate + gamma-L-Glutamyl-L-cysteine (R00894, EC 6.3.2.2). Catalysed by glutamate---cysteine ligase: gshA (BCI_0201).
2. gamma-L-Glutamyl-L-cysteine => Glutathione. ATP + gamma-L-Glutamyl-L-cysteine + Glycine <=> ADP + Orthophosphate + Glutathione (R00497, EC 6.3.2.3). Catalysed by glutathione synthase: gshB (BCI_0482).

[Thiamine biosynthesis, prokaryotes, AIR (+ DXP/tyrosine) => TMP/TPP (module M00127, partly present)]
1. Sulfur-carrier protein => Adenylyl-[sulfur-carrier protein]. Sulfur-carrier protein + ATP <=> Adenylyl-[sulfur-carrier protein] + Diphosphate (R07459, EC 2.7.7.73). Catalysed by sulfur carrier protein ThiS adenylyltransferase: thiF (BCI_0043).
2. Adenylyl-[sulfur-carrier protein] => Thiocarboxy-[sulfur-carrier protein]. Reaction R07461. No gene is listed for this step.
3. New starting compound: L-Tyrosine => Iminoglycine. L-Tyrosine + S-Adenosyl-L-methionine + Reduced acceptor <=> Iminoglycine + 4-Cresol + 5'-Deoxyadenosine + L-Methionine + Acceptor (R10246, EC 4.1.99.19). Catalysed by 2-iminoacetate synthase: thiH (BCI_0046).
4. 1-Deoxy-D-xylulose 5-phosphate + Iminoglycine + Thiocarboxy-[sulfur-carrier protein] => 2-[(2R,5Z)-2-Carboxy-4-methylthiazol-5(2H)-ylidene]ethyl phosphate. 1-Deoxy-D-xylulose 5-phosphate + Iminoglycine + Thiocarboxy-[sulfur-carrier protein] <=> 2-[(2R,5Z)-2-Carboxy-4-methylthiazol-5(2H)-ylidene]ethyl phosphate + Sulfur-carrier protein + 2 H2O (R10247, EC 2.8.1.10). Catalysed by thiazole synthase: thiG (BCI_0045).
5. 2-[(2R,5Z)-2-Carboxy-4-methylthiazol-5(2H)-ylidene]ethyl phosphate => 2-(2-Carboxy-4-methylthiazol-5-yl)ethyl phosphate. Reaction R09977. No gene is listed for this step.
6. New starting compound: Aminoimidazole ribotide => 4-Amino-2-methyl-5-(phosphooxymethyl)pyrimidine. Aminoimidazole ribotide + S-Adenosyl-L-methionine <=> 4-Amino-2-methyl-5-(phosphooxymethyl)pyrimidine + 5'-Deoxyadenosine + L-Methionine + Formate + CO (R03472, EC 4.1.99.17). Catalysed by phosphomethylpyrimidine synthase: thiC (BCI_0041).
7. 4-Amino-2-methyl-5-(phosphooxymethyl)pyrimidine => 4-Amino-5-hydroxymethyl-2-methylpyrimidine diphosphate. ATP + 4-Amino-2-methyl-5-(phosphooxymethyl)pyrimidine <=> ADP + 4-Amino-5-hydroxymethyl-2-methylpyrimidine diphosphate (R04509, EC 2.7.4.7). Catalysed by hydroxymethylpyrimidine/phosphomethylpyrimidine kinase: thiD (BCI_0649).
8. 4-Amino-5-hydroxymethyl-2-methylpyrimidine diphosphate + 2-(2-Carboxy-4-methylthiazol-5-yl)ethyl phosphate => Thiamin monophosphate. 4-Amino-5-hydroxymethyl-2-methylpyrimidine diphosphate + 2-(2-Carboxy-4-methylthiazol-5-yl)ethyl phosphate <=> Thiamin monophosphate + Diphosphate + CO2 (R10712, EC 2.5.1.3). Catalysed by thiamine-phosphate pyrophosphorylase: thiE (BCI_0042).
9. Thiamin monophosphate => Thiamin diphosphate. ATP + Thiamin monophosphate <=> ADP + Thiamin diphosphate (R00617, EC 2.7.4.16). Catalysed by thiamine-monophosphate kinase: thiL (BCI_0604).

[Pyridoxal phosphate biosynthesis, erythrose-4P => pyridoxal-P (module M00124, partly present)]
1. D-Erythrose 4-phosphate <=> 4-Phospho-D-erythronate. Reaction R01825. No gene is listed for this step.
2. 4-Phospho-D-erythronate <=> 2-Oxo-3-hydroxy-4-phosphobutanoate. 4-Phospho-D-erythronate + NAD+ <=> 2-Oxo-3-hydroxy-4-phosphobutanoate + NADH + H+ (R04210, EC 1.1.1.290). Catalysed by erythronate-4-phosphate dehydrogenase: pdxB (BCI_0363).
3. 2-Oxo-3-hydroxy-4-phosphobutanoate <=> O-Phospho-4-hydroxy-L-threonine. O-Phospho-4-hydroxy-L-threonine + 2-Oxoglutarate <=> 2-Oxo-3-hydroxy-4-phosphobutanoate + L-Glutamate (R05085, EC 2.6.1.52). Catalysed by phosphoserine aminotransferase: serC (BCI_0252).
4. O-Phospho-4-hydroxy-L-threonine => 2-Amino-3-oxo-4-phosphonooxybutyrate. O-Phospho-4-hydroxy-L-threonine + NAD+ <=> 2-Amino-3-oxo-4-phosphonooxybutyrate + NADH + H+ (R05681, EC 1.1.1.262). Catalysed by 4-hydroxythreonine-4-phosphate dehydrogenase: pdxA (BCI_0564).
5. 2-Amino-3-oxo-4-phosphonooxybutyrate => 3-Amino-2-oxopropyl phosphate. 2-Amino-3-oxo-4-phosphonooxybutyrate <=> 3-Amino-2-oxopropyl phosphate + CO2 (R07406, EC 1.1.1.262). Catalysed by 4-hydroxythreonine-4-phosphate dehydrogenase: pdxA.
6. 3-Amino-2-oxopropyl phosphate => Pyridoxine phosphate. 3-Amino-2-oxopropyl phosphate + 1-Deoxy-D-xylulose 5-phosphate <=> Pyridoxine phosphate + Orthophosphate + 2 H2O (R05838, EC 2.6.99.2). Catalysed by pyridoxine 5-phosphate synthase: pdxJ (BCI_0279).
7. Pyridoxine phosphate => Pyridoxal phosphate. Pyridoxine phosphate + Oxygen <=> Hydrogen peroxide + Pyridoxal phosphate (R00278, EC 1.4.3.5). Catalysed by pyridoxamine 5'-phosphate oxidase: pdxH (BCI_0082).

[Siroheme biosynthesis, glutamyl-tRNA => siroheme (module M00846, partly present)]
1. L-Glutamyl-tRNA(Glu) => (S)-4-Amino-5-oxopentanoate. Reaction R04109. No gene is listed for this step.
2. (S)-4-Amino-5-oxopentanoate => 5-Aminolevulinate. Reaction R02272. No gene is listed for this step.
3. 5-Aminolevulinate => Porphobilinogen. Reaction R00036. No gene is listed for this step.
4. Porphobilinogen => Hydroxymethylbilane. 4 Porphobilinogen + H2O <=> Hydroxymethylbilane + 4 Ammonia (R00084, EC 2.5.1.61). Catalysed by hydroxymethylbilane synthase: hemC (BCI_0061).
5. Hydroxymethylbilane => Uroporphyrinogen III. Hydroxymethylbilane <=> Uroporphyrinogen III + H2O (R03165, EC 4.2.1.75). Catalysed by uroporphyrinogen-III synthase: hemD (BCI_0062).
6. Uroporphyrinogen III => Precorrin 2. 2 S-Adenosyl-L-methionine + Uroporphyrinogen III <=> 2 S-Adenosyl-L-homocysteine + Precorrin 2 (R03194, EC 2.1.1.107). Catalysed by uroporphyrin-III C-methyltransferase / precorrin-2 dehydrogenase / sirohydrochlorin ferrochelatase: cysG (BCI_0215).
7. Precorrin 2 => Sirohydrochlorin. Precorrin 2 + NAD+ <=> Sirohydrochlorin + NADH + H+ (R03947, EC 1.3.1.76). Catalysed by uroporphyrin-III C-methyltransferase / precorrin-2 dehydrogenase / sirohydrochlorin ferrochelatase: cysG.
8. Sirohydrochlorin => Siroheme. Siroheme + 2 H+ <=> Fe2+ + Sirohydrochlorin (R02864, EC 4.99.1.4). Catalysed by uroporphyrin-III C-methyltransferase / precorrin-2 dehydrogenase / sirohydrochlorin ferrochelatase: cysG.

[C1-unit interconversion, prokaryotes (module M00140, partly present)]
1. Tetrahydrofolate => 5,10-Methylenetetrahydrofolate. 5,10-Methylenetetrahydrofolate + Glycine + H2O <=> Tetrahydrofolate + L-Serine (R00945, EC 2.1.2.1). Catalysed by glycine hydroxymethyltransferase: glyA (BCI_0004).
2. 5,10-Methylenetetrahydrofolate <=> 5,10-Methenyltetrahydrofolate. 5,10-Methylenetetrahydrofolate + NADP+ <=> 5,10-Methenyltetrahydrofolate + NADPH (R01220, EC 1.5.1.5). Catalysed by methylenetetrahydrofolate dehydrogenase (NADP+) / methenyltetrahydrofolate cyclohydrolase: folD (BCI_0122).
3. 5,10-Methenyltetrahydrofolate <=> 10-Formyltetrahydrofolate. 5,10-Methenyltetrahydrofolate + H2O <=> 10-Formyltetrahydrofolate + H+ (R01655, EC 3.5.4.9). Catalysed by methylenetetrahydrofolate dehydrogenase (NADP+) / methenyltetrahydrofolate cyclohydrolase: folD.
4. 10-Formyltetrahydrofolate => Tetrahydrofolate. Reaction R00943. No gene is listed for this step.

[Pantothenate biosynthesis, valine/L-aspartate => pantothenate (module M00119, partly present)]
1. L-Valine <=> 3-Methyl-2-oxobutanoic acid. Reaction R01214. No gene is listed for this step.
2. 3-Methyl-2-oxobutanoic acid => 2-Dehydropantoate. 5,10-Methylenetetrahydrofolate + 3-Methyl-2-oxobutanoic acid + H2O <=> Tetrahydrofolate + 2-Dehydropantoate (R01226, EC 2.1.2.11). Catalysed by 3-methyl-2-oxobutanoate hydroxymethyltransferase: panB (BCI_0230).
3. 2-Dehydropantoate => (R)-Pantoate. (R)-Pantoate + NADP+ <=> 2-Dehydropantoate + NADPH + H+ (R02472, EC 1.1.1.169). Catalysed by 2-dehydropantoate 2-reductase: panE (BCI_0272).
4. New starting compound: L-Aspartate => beta-Alanine. Reaction R00489. No gene is listed for this step.
5. (R)-Pantoate + beta-Alanine => Pantothenate. ATP + (R)-Pantoate + beta-Alanine <=> AMP + Diphosphate + Pantothenate (R02473, EC 6.3.2.1). Catalysed by pantoate--beta-alanine ligase: panC (BCI_0231).

[Further reactions]
  L-Glutamate => L-Glutamyl-tRNA(Glu). tRNA(Glu) + L-Glutamate + ATP <=> L-Glutamyl-tRNA(Glu) + Diphosphate + AMP (R05578, EC 6.1.1.17). Catalysed by glutamyl-tRNA synthetase: gltX (BCI_0456).
  7,8-Dihydroneopterin => 6-(Hydroxymethyl)-7,8-dihydropterin. 7,8-Dihydroneopterin <=> Glycolaldehyde + 6-(Hydroxymethyl)-7,8-dihydropterin (R03504, EC 4.1.2.25). Catalysed by 7,8-dihydroneopterin aldolase/epimerase/oxygenase: folB (BCI_0620).
  6-(Hydroxymethyl)-7,8-dihydropterin => Dihydropteroate. 6-(Hydroxymethyl)-7,8-dihydropterin + 4-Aminobenzoate <=> Dihydropteroate + H2O (R03066, EC 2.5.1.15). Catalysed by dihydropteroate synthase: folP (BCI_0637).
  6-Hydroxymethyl-7,8-dihydropterin diphosphate => Dihydropteroate. 6-Hydroxymethyl-7,8-dihydropterin diphosphate + 4-Aminobenzoate <=> Diphosphate + Dihydropteroate (R03067, EC 2.5.1.15). Catalysed by dihydropteroate synthase: folP.
  Dihydropteroate => Dihydrofolate. ATP + Dihydropteroate + L-Glutamate <=> ADP + Orthophosphate + Dihydrofolate (R02237, EC 6.3.2.12, 6.3.2.17). Catalysed by dihydrofolate synthase / folylpolyglutamate synthase: folC (BCI_0366).
  Dihydrofolate <=> Tetrahydrofolate. Tetrahydrofolate + NAD+ <=> Dihydrofolate + NADH + H+ (R00936, EC 1.5.1.3). Catalysed by dihydrofolate reductase: folA (BCI_0561).
  Dihydrofolate <=> Tetrahydrofolate. Tetrahydrofolate + NADP+ <=> Dihydrofolate + NADPH + H+ (R00939, EC 1.5.1.3). Catalysed by dihydrofolate reductase: folA.
  8-Amino-7-(carboxyamino)nonanoate => Dethiobiotin. 8-Amino-7-(carboxyamino)nonanoate + ATP <=> Dethiobiotin + ADP + Orthophosphate (R12934, EC 6.3.3.3). Catalysed by dethiobiotin synthetase: bioD.
  Chorismate => 4-Amino-4-deoxychorismate. Chorismate + L-Glutamine <=> 4-Amino-4-deoxychorismate + L-Glutamate (R01716, EC 2.6.1.85). Catalysed by para-aminobenzoate synthetase component II: pabA (BCI_0549); para-aminobenzoate synthetase component I: pabB (BCI_0453).
  4-Amino-4-deoxychorismate => 4-Aminobenzoate. 4-Amino-4-deoxychorismate <=> 4-Aminobenzoate + Pyruvate (R05553, EC 4.1.3.38). Catalysed by 4-amino-4-deoxychorismate lyase: pabC (BCI_0432).
  Heme => Heme O. Heme + H2O + trans,trans-Farnesyl diphosphate <=> Heme O + Diphosphate (R07411, EC 2.5.1.141). Catalysed by heme o synthase: cyoE (BCI_0270).
  GTP => 7,8-Dihydroneopterin 3'-triphosphate. GTP + H2O <=> 7,8-Dihydroneopterin 3'-triphosphate + Formate (R00424, EC 3.5.4.16). Catalysed by GTP cyclohydrolase IA: folE (BCI_0394).
  7,8-Dihydroneopterin 3'-triphosphate => 6-Pyruvoyltetrahydropterin. 7,8-Dihydroneopterin 3'-triphosphate <=> 6-Pyruvoyltetrahydropterin + Triphosphate (R04286, EC 4.2.3.12). Catalysed by 6-pyruvoyltetrahydropterin/6-carboxytetrahydropterin synthase: BCI_0219.
  4-Methyl-5-(2-phosphooxyethyl)thiazole + 4-Amino-5-hydroxymethyl-2-methylpyrimidine diphosphate => Thiamin monophosphate. 4-Amino-5-hydroxymethyl-2-methylpyrimidine diphosphate + 4-Methyl-5-(2-phosphooxyethyl)thiazole <=> Diphosphate + Thiamin monophosphate (R03223, EC 2.5.1.3). Catalysed by thiamine-phosphate pyrophosphorylase: thiE.
  NAD+ => NADP+. ATP + NAD+ <=> ADP + NADP+ (R00104, EC 2.7.1.23). Catalysed by NAD+ kinase: nadK (BCI_0611).
  Dihydrofolate <=> Folate. Dihydrofolate + NAD+ <=> Folate + NADH + H+ (R02235, EC 1.5.1.3). Catalysed by dihydrofolate reductase: folA.
  Folate => Tetrahydrofolate. Tetrahydrofolate + 2 NAD+ <=> Folate + 2 NADH + 2 H+ (R00937, EC 1.5.1.3). Catalysed by dihydrofolate reductase: folA.
  Tetrahydrofolate <=> THF-L-glutamate. ATP + Tetrahydrofolate + L-Glutamate <=> ADP + Orthophosphate + THF-L-glutamate (R00942, EC 6.3.2.17). Catalysed by dihydrofolate synthase / folylpolyglutamate synthase: folC.
  Folate => Tetrahydrofolate. Tetrahydrofolate + 2 NADP+ <=> Folate + 2 NADPH + 2 H+ (R00940, EC 1.5.1.3). Catalysed by dihydrofolate reductase: folA.
  Dihydrofolate <=> Folate. Dihydrofolate + NADP+ <=> Folate + NADPH + H+ (R02236, EC 1.5.1.3). Catalysed by dihydrofolate reductase: folA.
  4-Amino-5-hydroxymethyl-2-methylpyrimidine => 4-Amino-2-methyl-5-(phosphooxymethyl)pyrimidine. ATP + 4-Amino-5-hydroxymethyl-2-methylpyrimidine <=> ADP + 4-Amino-2-methyl-5-(phosphooxymethyl)pyrimidine (R03471, EC 2.7.1.49). Catalysed by hydroxymethylpyrimidine/phosphomethylpyrimidine kinase: thiD.
  Enzyme N6-(dihydrolipoyl)lysine <=> Enzyme N6-(lipoyl)lysine. Enzyme N6-(dihydrolipoyl)lysine + NAD+ <=> Enzyme N6-(lipoyl)lysine + NADH + H+ (R07618, EC 1.8.1.4). Catalysed by dihydrolipoyl dehydrogenase: lpdA (BCI_0510).
  L-Methionine => S-Adenosyl-L-methionine. Orthophosphate + Diphosphate + S-Adenosyl-L-methionine <=> ATP + L-Methionine + H2O (R00177, EC 2.5.1.6). Catalysed by S-adenosylmethionine synthetase: metK (BCI_0015).
  L-Cysteine => [Enzyme]-S-sulfanylcysteine. [Enzyme]-cysteine + L-Cysteine <=> [Enzyme]-S-sulfanylcysteine + L-Alanine (R07460, EC 2.8.1.7). Catalysed by cysteine desulfurase: iscS (BCI_0006).
  7,8-Dihydrobiopterin => Tetrahydrobiopterin. Tetrahydrobiopterin + NADP+ <=> 7,8-Dihydrobiopterin + NADPH + H+ (R11765, EC 1.5.1.3). Catalysed by dihydrofolate reductase: folA.
  THF-polyglutamate <=> THF-polyglutamate. ATP + THF-polyglutamate(n) + L-Glutamate <=> ADP + Orthophosphate + THF-polyglutamate(n+1) (R04241, EC 6.3.2.17). Catalysed by dihydrofolate synthase / folylpolyglutamate synthase: folC.

[Other genes on the map]
  folK (BCI_0229): 7,8-dihydro-6-hydroxymethylpterin-pyrophosphokina se [K00950; EC 2.7.6.3]

[Modules complete in this genome]
  Riboflavin biosynthesis, plants and bacteria, GTP => riboflavin/FMN/FAD (M00125)
  Adenine ribonucleotide biosynthesis, IMP => ADP,ATP (M00049)
  De novo pyrimidine biosynthesis, glutamine (+ PRPP) => UMP (M00051)
  Pyrimidine ribonucleotide biosynthesis, UMP => UDP/UTP,CDP/CTP (M00052)
  NAD biosynthesis, aspartate => quinolinate => NAD (M00115)
  Glutathione biosynthesis, glutamate => glutathione (M00118)
  Coenzyme A biosynthesis, pantothenate => CoA (M00120)
  Biotin biosynthesis, pimeloyl-ACP/CoA => biotin (M00123)
  Pimeloyl-ACP biosynthesis, BioC-BioH pathway, malonyl-ACP => pimeloyl-ACP (M00572)
  Lipoic acid biosynthesis, plants and bacteria, octanoyl-ACP => dihydrolipoyl-E2/H (M00881)
